ABC transporters - Escherichia coli O78:H11:K80 H10407 (ETEC)
KEGG pathway elh02010
Organism: Escherichia coli O78:H11:K80 H10407 (ETEC) (Prokaryotes > Bacteria > Enterobacteria > Escherichia)
Genes are placed on KEGG's reference pathway by orthology. The organism may not use every step.
Class: Environmental Information Processing > Membrane transport

Interactions and regulation (reference wiring, genes placed by orthology):
  Key: -> activation, -| inhibition, => induced expression, =| repressed expression, --- binding, -+- dissociation, ..> indirect effect, -/- lost interaction, ... state change.
  Sulfate/Thiosulfate is linked to the complex of ETEC_2535 [cysA] + ETEC_2536 [cysW] + ETEC_2537 [cysU] + ETEC_2538 [cysP] (relation type not given)
  Orthophosphate is linked to the complex of ETEC_4016 [pstB] + ETEC_4017 [pstA] + ETEC_4018 [pstC] + ETEC_4019 [pstS] (relation type not given)
  L-Lysine/L-Arginine/L-Ornithine is linked to the complex of ETEC_2446 [argT] + ETEC_2444 [hisQ] + ETEC_2443 [hisM] + ETEC_2442 [hisP] (relation type not given)
  L-Glutamine is linked to the complex of ETEC_0876 [glnQ] + ETEC_0877 [glnP] + ETEC_0878 [glnH] (relation type not given)
  Orthophosphoric monoester is linked to the complex of ETEC_4414 [phnC] + ETEC_4413 [phnD] (relation type not given)
  L-Histidine is linked to the complex of ETEC_2442 [hisP] + ETEC_2444 [hisQ] + ETEC_2443 [hisM] + ETEC_2445 [hisJ] (relation type not given)
  Taurine is linked to the complex of ETEC_0420 [tauB] + ETEC_0421 [tauC] + ETEC_0419 [tauA] (relation type not given)
  Alkanesulfonate is linked to the complex of ETEC_1001 [ssuB] + ETEC_1002 [ssuC] + ETEC_1004 [ssuA] (relation type not given)
  L-Arginine is linked to the complex of ETEC_0931 [artP] + ETEC_0929 [artQ] + ETEC_0928 [artM] + ETEC_0930 [artI] + ETEC_0927 [artJ] (relation type not given)
  L-Glutamate/L-Aspartate is linked to the complex of ETEC_0681 [gltL] + ETEC_0683 [gltJ] + ETEC_0682 [gltK] + ETEC_0684 [gltI] (relation type not given)
  Spermidine/Putrescine is linked to the complex of ETEC_1250 [potA] + ETEC_1249 [potB] + ETEC_1189 [potC] + ETEC_1188 [potD] (relation type not given)
  Thiamine is linked to the complex of ETEC_0065 [thiQ] + ETEC_0066 [thiP] + ETEC_0067 [thiB] (relation type not given)
  Molybdate is linked to the complex of ETEC_0764 [modF] + ETEC_0769 [modC] + ETEC_0768 [modB] + ETEC_0767 [modA] (relation type not given)
  L-Cystine is linked to the complex of ETEC_2025 [tcyC] + ETEC_2026 [tcyB] + ETEC_2028 [tcyA] (relation type not given)
  L-Amino acid is linked to the complex of ETEC_3530 [aapP] + ETEC_3529 [aapM] + ETEC_3528 [aapQ] + ETEC_3527 [aapJ] (relation type not given)
  Lipoprotein is linked to the complex of ETEC_1182 [lolD] + ETEC_1181 [lolC_E_F]/ETEC_1183 [lolC_E_F] (relation type not given)
  Putrescine is linked to the complex of ETEC_0924 [potI] + ETEC_0922 [potG] + ETEC_0921 [potF] + ETEC_0923 [potH] (relation type not given)
  Lipopolysaccharide is linked to the complex of ETEC_3466 [lptB] + ETEC_3253 [lptG]/ETEC_4608 [lptG] + ETEC_3254 [lptF]/ETEC_4607 [lptF] (relation type not given)
  Heme is linked to the complex of ETEC_2335 [ccmA] + ETEC_2334 [ccmB] + ETEC_2333 [ccmC] (relation type not given)
  Maltose/Maltodextrin is linked to the complex of ETEC_4290 [malK]/ETEC_1422 [msmX] + ETEC_4287 [malG] + ETEC_4288 [malF] + ETEC_4289 [malE] (relation type not given)
  Betaine/Choline/L-Proline is linked to the complex of ETEC_2874 [proV] + ETEC_2875 [proW] + ETEC_2876 [proX] (relation type not given)
  Betaine/Choline/L-Proline is linked to the complex of ETEC_2265 [opuA] + ETEC_2264 [opuBD]/ETEC_2266 [opuBD] + ETEC_2267 [opuC] (relation type not given)
  Galactose oligosaccharide/Cyclomaltodextrin/Maltodextrin is linked to ETEC_4290 [malK]/ETEC_1422 [msmX] (relation type not given)
  L-Valine/L-Leucine/L-Isoleucine is linked to the complex of ETEC_3700 [livF] + ETEC_3701 [livG] + ETEC_3702 [livM] + ETEC_3703 [livH] + ETEC_3704 [livK]/ETEC_3706 [livK] (relation type not given)
  Melibiose/Raffinose/Isomaltotriose is linked to ETEC_1422 [msmX] (relation type not given)
  Mannitol/D-Sorbitol is linked to ETEC_4290 [malK]/ETEC_1422 [msmX] (relation type not given)
  D-Methionine is linked to the complex of ETEC_0195 [metN] + ETEC_0194 [metI] + ETEC_0193 [metQ]/ETEC_3954 [metQ] (relation type not given)
  Sucrose/Maltose/alpha,alpha-Trehalose is linked to ETEC_1422 [msmX] (relation type not given)
  Oligopeptide is linked to the complex of ETEC_1349 [oppF] + ETEC_1348 [oppD] + ETEC_1347 [oppC] + ETEC_1346 [oppB] + ETEC_1345 [oppA]/ETEC_1434 [oppA] (relation type not given)
  Dipeptide/Heme/5-Aminolevulinate is linked to the complex of ETEC_3785 [dppF] + ETEC_3786 [dppD] + ETEC_3787 [dppC] + ETEC_3788 [dppB] + ETEC_3789 [dppA] (relation type not given)
  alpha,alpha-Trehalose/Maltose is linked to ETEC_4290 [malK] (relation type not given)
  Glutathione is linked to the complex of ETEC_0896 [gsiA] + ETEC_0899 [gsiD] + ETEC_0898 [gsiC] + ETEC_0897 [gsiB] (relation type not given)
  Nickel(2+) is linked to the complex of ETEC_3726 [nikE] + ETEC_3725 [nikD] + ETEC_3724 [nikC] + ETEC_3723 [nikB] + ETEC_3722 [nikA] (relation type not given)
  Cellobiose is linked to ETEC_1422 [msmX] (relation type not given)
  alpha-1,5-L-Arabinobiose/alpha-1,5-L-Arabinotriose/alpha-1,5-L-Arabinotetraose is linked to ETEC_1422 [msmX] (relation type not given)
  Chitobiose is linked to ETEC_1422 [msmX] (relation type not given)
  Fe(III)dicitrate is linked to the complex of ETEC_3163 [fecB] + ETEC_3164 [fecC] + ETEC_3166 [fecE] + ETEC_3165 [fecD] (relation type not given)
  Phospholipid is linked to the complex of ETEC_3460 [mlaF] + ETEC_3459 [mlaE] + ETEC_3457 [mlaC] + ETEC_3458 [mlaD] + ETEC_3456 [mlaB] (relation type not given)
  Vitamin B12 is linked to the complex of ETEC_1742 [btuD] + ETEC_1744 [btuC] + ETEC_0154 [btuF] (relation type not given)
  Coelichelin/Fe-enterobactin is linked to the complex of ETEC_0622 [fepB] + ETEC_0620 [fepD] + ETEC_0618 [fepC] + ETEC_0619 [fepG] (relation type not given)
  Fe(III)hydroxamate is linked to the complex of ETEC_0148 [fhuD] + ETEC_0149 [fhuB] + ETEC_0147 [fhuC] (relation type not given)
  D-Glucose/D-Mannose is linked to ETEC_1422 [msmX] (relation type not given)
  Zinc cation is linked to the complex of ETEC_1891 [znuC] + ETEC_1892 [znuB] + ETEC_1890 [znuA] (relation type not given)
  L-Arabinose is linked to the complex of ETEC_1930 [araG] + ETEC_1929 [araH] + ETEC_1931 [araF] (relation type not given)
  Methyl beta-D-galactoside is linked to the complex of ETEC_2284 [mglA] + ETEC_2283 [mglC] + ETEC_2285 [mglB] (relation type not given)
  D-Xylose is linked to the complex of ETEC_3810 [xylG] + ETEC_3811 [xylH] + xylF (relation type not given)
  AI-2/D-Ribose/D-Xylose is linked to the complex of ETEC_4040 [rbsA] + ETEC_4041 [rbsC] + ETEC_4042 [rbsB] (relation type not given)
  D-Galactofuranose is linked to the complex of ETEC_4576 [ytfQ] + ETEC_4577 [ytfR] + ETEC_4578 [ytfT]/ETEC_4579 [ytfT] (relation type not given)
  D-Allose is linked to the complex of ETEC_4397 [alsA] + ETEC_4396 [alsC] + ETEC_4398 [alsB] (relation type not given)
  AI-2 is linked to the complex of ETEC_1583 [lsrA] + ETEC_1585 [lsrD] + ETEC_1584 [lsrC] + ETEC_1586 [lsrB] (relation type not given)
  sn-Glycerol 3-phosphate is linked to the complex of ETEC_3696 [ugpC] + ETEC_3697 [ugpE] + ETEC_3698 [ugpA] + ETEC_3699 [ugpB] (relation type not given)

Genes:
  ETEC_3701: high-affinity branched-chain amino acid ABC transporter, ATP-binding protein [K01995]
  ETEC_3700: high-affinity branched-chain amino acid ABC transporter, ATP-binding protein [K01996]
  ETEC_3703: high-affinity branched-chain amino acid ABC transporter, permease protein [K01997]
  ETEC_3702: high-affinity branched-chain amino acid ABC transporter, permease protein [K01998]
  ETEC_3704: leucine-specific ABC transporter, substrate-binding protein [K01999]
  ETEC_3706: leu/ile/val ABC transporter, substrate-binding protein [K01999]
  ETEC_2874: glycine betaine/L-proline ABC transporter, ATP-binding protein [K02000; EC 7.6.2.9]
  ETEC_2875: glycine betaine/L-proline ABC transporter, permease protein [K02001]
  ETEC_2876: glycine betaine/L-proline ABC transporter, substrate-binding protein [K02002]
  ETEC_0769: molybdenum ABC transporter, ATP-binding protein [K02017; EC 7.3.2.5]
  ETEC_0768: molybdenum ABC transporter, permease protein [K02018]
  ETEC_0767: molybdate ABC transporter, substrate-binding protein [K02020]
  ETEC_4016: phosphate ABC transporter, ATP-binding protein [K02036; EC 7.3.2.1]
  ETEC_4018: phosphate ABC transporter, permease protein [K02037]
  ETEC_4017: phosphate ABC transporter, permease protein [K02038]
  ETEC_4019: phosphate ABC transporter, substrate-binding protein [K02040]
  ETEC_4414: phosphonate ABC transporter, ATP-binding protein [K02041; EC 7.3.2.2]
  ETEC_4413: phosphonate ABC transporter, substrate-binding protein [K02044]
  ETEC_2535: sulphate ABC transporter, ATP-binding protein [K02045; EC 7.3.2.3]
  ETEC_2537: sulphate ABC transporter, permease protein [K02046]
  ETEC_2536: sulphate ABC transporter, permease protein [K02047]
  ETEC_2538: thiosulphate ABC transporter, substrate-binding protein [K02048]
  ETEC_0065: thiamine ABC transport system, ATP-binding protein [K02062; EC 7.6.2.15]
  ETEC_0066: thiamine ABC transport system, permease protein [K02063]
  ETEC_0067: thiamine ABC transport system, substrate-binding protein precursor [K02064]
  ETEC_3460: putative organic solvent tolerance ABC-transporter, ATP-binding component [K02065]
  ETEC_3459: putative organic solvent tolerance protein [K02066]
  ETEC_3458: putative organic solvent tolerance protein [K02067]
  ETEC_0195: D-methionine ABC transporter, ATP-binding protein [K02071]
  ETEC_0194: D-methionine ABC transporter, permease protein [K02072]
  ETEC_0193: D-methionine ABC transporter, substrate-binding lipoprotein [K02073]
  ETEC_3954: lipoprotein-28 [K02073]
  ETEC_2335: heme exporter ATP-binding protein (cytochrome C-type biogenesis protein) [K02193; EC 7.6.2.5]
  ETEC_2334: heme exporter protein B [K02194]
  ETEC_2333: heme exporter protein C [K02195]
  ETEC_2332: heme exporter protein D (cytochrome C-type biogenesis protein) [K02196]
  ETEC_2028: cystine ABC transporter, substrate-binding protein (sulfate starvation-induced protein 7) [K02424]
  ETEC_1566: putative ABC transporter, ATP-binding/permease protein [K02471]
  ETEC_0764: putative molybdenum transport ATP-binding protein (photorepair protein PhrA) [K05776]
  ETEC_3699: glycerol-3-phosphate ABC transporter, substrate-binding protein [K05813]
  ETEC_3698: glycerol-3-phosphate ABC transporter, permease protein [K05814]
  ETEC_3697: sn-Glycerol-3-phosphate ABC transporter, permease protein [K05815]
  ETEC_3696: sn-Glycerol-3-phosphate ABC transporter, ATP-binding protein [K05816; EC 7.6.2.10]
  ETEC_2267: ABC transporter, substrate-binding protein [K05845]
  ETEC_2264: ABC transporter, permease protein [K05846]
  ETEC_2266: ABC transporter, permease protein [K05846]
  ETEC_2265: ABC transporter, ATP-binding protein [K05847; EC 7.6.2.9]
  ETEC_1744: Vitamin B12 ABC transporter, permease protein [K06073]
  ETEC_1742: vitamin B12 ABC transporter, ATP-binding protein [K06074; EC 7.6.2.8]
  ETEC_2345: ABC transporter ATP-binding and permease protein [K06159]
  ETEC_4039: putative ribose transport/metabolism protein [K06726; EC 5.4.99.62]
  ETEC_0154: vitamin B12-binding protein [K06858]
  ETEC_3466: putative organic solvent tolerance ABC transporter, ATP-binding protein [K06861; EC 7.5.2.5]
  ETEC_3254: putative permease [K07091]
  ETEC_4607: putative permease [K07091]
  ETEC_3456: putative anti-sigma factor antagonist [K07122]
  ETEC_3457: putative organic solvent tolerance protein [K07323]
  ETEC_1181: lipoprotein-releasing system transmembrane protein [K09808]
  ETEC_1183: lipoprotein-releasing system transmembrane protein [K09808]
  ETEC_1182: lipoprotein-releasing system ATP-binding protein [K09810; EC 7.6.2.-]
  ETEC_3708: cell division protein [K09811]
  ETEC_3709: cell division ATP-binding protein [K09812]
  ETEC_1890: high-affinity zinc uptake system protein [K09815]
  ETEC_1892: high-affinity zinc uptake system membrane protein [K09816]
  ETEC_1891: zinc import ATP-binding protein [K09817; EC 7.2.2.20]
  ETEC_3527: Putative ABC transporter, substrate-binding protein [K09969]
  ETEC_3528: ABC transporter, permease protein [K09970]
  ETEC_3529: ABC transporter, permease protein [K09971]
  ETEC_3530: ABC transporter, ATP-binding protein [K09972; EC 7.4.2.1]
  ETEC_0927: arginine ABC transporter, substrate-binding protein [K09996]
  ETEC_0930: arginine ABC transporter, substrate-binding protein [K09997]
  ETEC_0928: arginine ABC transporter, permease protein [K09998]
  ETEC_0929: arginine ABC transporter, permease protein [K09999]
  ETEC_0931: arginine ABC transporter, ATP-binding protein [K10000; EC 7.4.2.1]
  ETEC_0684: glutamate/aspartate ABC transporter, substrate-binding protein [K10001]
  ETEC_0682: glutamate/aspartate ABC transporter, permease protein [K10002]
  ETEC_0683: glutamate/aspartate ABC transporter, permease protein [K10003]
  ETEC_0681: glutamate/aspartate ABC transporter, ATP-binding protein [K10004; EC 7.4.2.1]
  ETEC_2026: putative cystine ABC transporter, permease protein [K10009]
  ETEC_2025: putative cystine ABC-transporter, ATP-binding protein [K10010; EC 7.4.2.1]
  ETEC_2446: lysine-arginine-ornithine-binding periplasmic protein [K10013]
  ETEC_2445: histidine ABC transporter, substrate-binding periplasmic protein [K10014]
  ETEC_2443: histidine ABC transporter, permease protein [K10015]
  ETEC_2444: histidine ABC transporter, permease protein [K10016]
  ETEC_2442: histidine ABC transporter, ATP-binding protein [K10017; EC 7.4.2.1]
  ETEC_0878: glutamine ABC transporter, substrate-binding protein [K10036]
  ETEC_0877: glutamine ABC transporter, permease protein [K10037]
  ETEC_0876: glutamine ABC transporter, ATP-binding protein [K10038; EC 7.4.2.1]
  ETEC_4289: maltose transport system, substrate-binding protein [K10108]
  ETEC_4288: maltose transport system, permease protein [K10109]
  ETEC_4287: maltose transport system, permease protein [K10110]
  ETEC_4290: maltose/maltodextrin transport system, ATP-binding protein [K10111; EC 7.5.2.-]
  ETEC_1422: predicted sugar transporter subunit: ATP-binding component of ABC superfamily [K10112; EC 7.5.2.-]
  ETEC_4042: D-ribose ABC transporter, substrate-binding protein [K10439]
  ETEC_4041: ribose ABC transporter, permease protein [K10440]
  ETEC_4040: ribose ABC transporter, ATP-binding protein [K10441; EC 7.5.2.7]
  ETEC_1931: L-arabinose ABC transporter, substrate-binding protein [K10537]
  ETEC_1929: L-arabinose ABC transporter, permease protein [K10538]
  ETEC_1930: L-arabinose ABC transporter, ATP-binding protein [K10539; EC 7.5.2.12]
  ETEC_2285: D-galactose ABC transporter, substrate-binding protein [K10540]
  ETEC_2283: galactoside ABC transporter, permease protein [K10541]
  ETEC_2284: galactose/methyl galactoside ABC transporter, ATP-binding protein [K10542; EC 7.5.2.11]
  xylF (ETEC_3809): D-xylose-binding periplasmic protein precursor [K10543]
  ETEC_3811: D-xylose ABC transporter, permease protein [K10544]
  ETEC_3810: D-xylose ABC transporter, ATP-binding protein [K10545; EC 7.5.2.10]
  ETEC_4398: D-allose transporter subunit [K10549]
  ETEC_4396: D-allose transporter subunit [K10550]
  ETEC_4397: fused D-allose transporter subunits of ABC superfamily: ATP-binding components [K10551; EC 7.5.2.8]
  ETEC_1586: ABC transporter, substrate-binding protein [K10555]
  ETEC_1584: ABC transporter, permease protein [K10556]
  ETEC_1585: ABC transporter, permease protein [K10557]
  ETEC_1583: ABC transporter, ATP-binding protein [K10558]
  ETEC_4577: ABC transporter, ATP-binding protein [K10820; EC 7.5.2.9]
  ETEC_1349: oligopeptide ABC transporter, ATP-binding protein [K10823]
  ETEC_3726: nickel ABC transporter, ATP-binding protein [K10824; EC 7.2.2.11]
  ETEC_0147: ferrichrome transport ATP-binding protein [K10829; EC 7.2.2.16]
  ETEC_0420: taurine ABC transporter, ATP-binding protein [K10831; EC 7.6.2.7]
  ETEC_1188: spermidine/putrescine ABC transporter, substrate-binding protein [K11069]
  ETEC_1189: spermidine/putrescine ABC transporter, permease protein [K11070]
  ETEC_1249: polyamine transporter subunit [K11071]
  ETEC_1250: spermidine/putrescine ABC transporter, ATP-binding protein [K11072; EC 7.6.2.11]
  ETEC_0921: putrescine ABC transporter, substrate-binding protein [K11073]
  ETEC_0924: putrescine ABC transporter, permease protein [K11074]
  ETEC_0923: putrescine ABC transporter, permease protein [K11075]
  ETEC_0922: putrescine ABC transporter, ATP-binding protein [K11076; EC 7.6.2.16]
  ETEC_0982: lipid A export ATP-binding/permease protein [K11085; EC 7.5.2.6]
  ETEC_3253: putative permease [K11720]
  ETEC_4608: putative permease [K11720]
  ETEC_3789: dipeptide ABC transporter, substrate-binding protein [K12368]
  ETEC_3788: dipeptide ABC transporter, permease protein [K12369]
  ETEC_3787: dipeptide ABC transporter, permease protein [K12370]
  ETEC_3786: dipeptide ABC transporter, ATP-binding protein [K12371]
  ETEC_3785: dipeptide ABC transporter, ATP-binding protein [K12372]
  ETEC_0897: ABC transporter, substrate-binding protein [K13889]
  ETEC_0898: ABC transporter, permease protein [K13890]
  ETEC_0899: ABC transporter, permease protein [K13891]
  ETEC_0896: ABC transporter, ATP-binding protein [K13892]
  ETEC_2314: ABC transporter, substrate-binding protein [K13893]
  ETEC_2315: ABC transporter, permease protein [K13894]
  ETEC_2316: ABC transporter, permease protein [K13895]
  ETEC_2317: ABC-transporter, ATP-binding protein [K13896]
  ETEC_2079: ABC-transporter, ATP-binding/permease potein [K14698; EC 7.-.-.-]
  ETEC_2078: ABC-transporter, ATP-binding/permease potein [K14699; EC 7.-.-.-]
  ETEC_0419: taurine ABC transporter, substrate-binding protein (sulfate starvation induced protein) [K15551]
  ETEC_0421: taurine ABC transporter, permease protein [K15552]
  ETEC_1004: putative aliphatic sulfonates ABC transporter, substrate-binding protein [K15553]
  ETEC_1002: putative aliphatic sulfonates ABC transporter, permease protein [K15554]
  ETEC_1001: putative aliphatic sulfonates ABC transporter, ATP-binding protein [K15555; EC 7.6.2.14]
  ETEC_1345: oligopeptide ABC transporter, substrate-binding protein [K15580]
  ETEC_1434: periplasmic murein tripeptide binding protein [K15580]
  ETEC_1346: oligopeptide ABC transporter, permease protein [K15581]
  ETEC_1347: oligopeptide ABC transporter, permease protein [K15582]
  ETEC_1348: oligopeptide ABC transporter, ATP-binding protein [K15583]
  ETEC_3722: nickel ABC transporter, substrate-binding protein [K15584]
  ETEC_3723: nickel ABC-transporter, permease protein [K15585]
  ETEC_3724: nickel ABC transporter, permease protein [K15586]
  ETEC_3725: nickel ABC transporter, ATP-binding protein [K15587; EC 7.2.2.11]
  ETEC_0954: ABC transporter, ATP-binding/permease protein [K16012]
  ETEC_0955: ABC transporter, ATP-binding/permease protein [K16013]
  ETEC_0501: putative ABC transporter, ATP-binding/permease protein [K18889]
  ETEC_0502: putative ABC transporter, ATP-binding/permease protein [K18890]
  ETEC_1398: peptide ABC transporter, substrate-binding protein [K19226]
  ETEC_1397: peptide ABC transporter, permease protein [K19227]
  ETEC_1396: peptide ABC transporter, permease protein [K19228]
  ETEC_1395: peptide ABC transporter, ATP-binding protein [K19229]
  ETEC_1394: peptide ABC transporter, ATP-binding protein [K19230]
  ETEC_4186: sulfate-binding protein (sulfate starvation-induced protein 2) [K23163]
  ETEC_3163: iron(III) dicitrate-binding periplasmic protein [K23181]
  ETEC_3165: iron(III) dicitrate transport system, permease protein [K23182]
  ETEC_3164: iron(III) dicitrate transport system, permease protein [K23183]
  ETEC_3166: iron(III) dicitrate transport system, ATP-binding protein [K23184; EC 7.2.2.18]
  ETEC_0622: ferrienterobactin-binding periplasmic protein [K23185]
  ETEC_0620: ferric enterobactin transport protein [K23186]
  ETEC_0619: ferric enterobactin transport protein [K23187]
  ETEC_0618: ferric enterobactin transport ATP-binding protein [K23188; EC 7.2.2.17, 7.2.2.-]
  ETEC_0148: ferrichrome-binding periplasmic protein [K23227]
  ETEC_0149: ferrichrome transport system permease protein [K23228]
  ETEC_4576: ABC transporter, substrate-binding protein [K23508]
  ETEC_4578: ABC transporter, permease protein [K23509]
  ETEC_4579: ABC transporter, permease protein [K23509]
  ETEC_2705: ABC transporter, substrate-binding protein [K23545]
  ETEC_2703: ABC transporter, permease protein [K23546]
  ETEC_2704: ABC transporter, ATP binding protein [K23547]
